# Phosphatidylcholine Biosynthesis PC(16:1(9Z)/20:4(5Z,8Z,11Z,14Z)) (SMP0086856, PW087875)

Organism: Rattus norvegicus
Category: Metabolic

## Summary
Phosphatidylcholines (PC) are a class of phospholipids that incorporate a phosphocholine headgroup into a diacylglycerol backbone. They are the most abundant phospholipid in eukaryotic cell membranes and has both structural and signalling roles. In eukaryotes, there exist two phosphatidylcholine biosynthesis pathways: the Kennedy pathway and the methylation pathway. The Kennedy pathway begins with the direct phosphorylation of free choline into phosphocholine followed by conversion into CDP-choline and subsequently phosphatidylcholine. It is the major synthesis route in animals. The methylation pathway involves the 3 successive methylations of phosphatidylethanolamine to form phosphatidylcholine. The first reaction of the Kennedy pathway involves the cytosol-localized enzyme choline/ethanolamine kinase catalyzing the conversion of choline into phosphocholine. Second, choline-phosphate cytidylyltransferase, localized to the endoplasmic reticulum membrane, catalyzes the conversion of phosphocholine to CDP-choline. Last, choline/ethanolaminephosphotransferase catalyzes phosphatidylcholine biosynthesis from CDP-choline. It requires either magnesium or manganese ions as cofactors. A parallel Kennedy pathway forms phosphatidylethanolamine from ethanolamine - the only difference being a different enzyme, ethanolamine-phosphate cytidylyltransferase, catalyzing the second step. Phosphatidylethanolamine is also synthesized from phosphatidylserine in the mitochondrial membrane by phosphatidylserine decarboxylase. Phosphatidylethanolamine funnels into the methylation pathway in which phosphatidylethanolamine N-methyltransferase (PEMT) then catalyzes three sequential N-methylation steps to convert phosphatidylethanolamine to phosphatidylcholine. PEMT uses S-adenosyl-L-methionine as a methyl donor.

## Proteins
Phosphatidylethanolamine N-methyltransferase (Pemt, Q08388); Phosphatidylserine decarboxylase proenzyme, mitochondrial (Pisd, D3ZAW2); Choline-phosphate cytidylyltransferase A (Pcyt1a, P19836); Ethanolamine-phosphate cytidylyltransferase (Pcyt2, O88637); Choline kinase alpha (Chka, Q01134); Cholinephosphotransferase 1 (Chpt1, Q66H21)

## Metabolites
Adenosine diphosphate; Adenosine triphosphate; CDP-Choline; CDP-Ethanolamine; Carbon dioxide; Choline; Cytidine monophosphate; Cytidine triphosphate; DG(16:1(9Z)/20:4(5Z,8Z,11Z,14Z)/0:0); Ethanolamine; Hydrogen Ion; O-Phosphoethanolamine; PC(16:1(9Z)/20:4(5Z,8Z,11Z,14Z)); PE(16:1(9Z)/20:4(5Z,8Z,11Z,14Z)); PE-NMe(16:1(9Z)/20:4(5Z,8Z,11Z,14Z)); PE-NMe2(16:1(9Z)/20:4(5Z,8Z,11Z,14Z)); PS(16:1(9Z)/20:4(5Z,8Z,11Z,14Z)); Phosphorylcholine; Pyrophosphate; S-Adenosylhomocysteine; S-Adenosylmethionine

## Reactions and transport
1. PS(16:1(9Z)/20:4(5Z,8Z,11Z,14Z)) => PE(16:1(9Z)/20:4(5Z,8Z,11Z,14Z)) + Carbon dioxide; catalyst: Phosphatidylserine decarboxylase proenzyme, mitochondrial (Pisd)
2. Transport: PE(16:1(9Z)/20:4(5Z,8Z,11Z,14Z)) [Endoplasmic Reticulum Membrane] => PE(16:1(9Z)/20:4(5Z,8Z,11Z,14Z)) [Mitochondrial membrane]
3. Transport: PE(16:1(9Z)/20:4(5Z,8Z,11Z,14Z)) [Mitochondrial Inner Membrane] => PE(16:1(9Z)/20:4(5Z,8Z,11Z,14Z)) [Mitochondrial membrane]
4. PE(16:1(9Z)/20:4(5Z,8Z,11Z,14Z)) + S-Adenosylmethionine => PE-NMe(16:1(9Z)/20:4(5Z,8Z,11Z,14Z)) + S-Adenosylhomocysteine; catalyst: Phosphatidylethanolamine N-methyltransferase (Pemt)
5. PE-NMe(16:1(9Z)/20:4(5Z,8Z,11Z,14Z)) + S-Adenosylmethionine => S-Adenosylhomocysteine + PE-NMe2(16:1(9Z)/20:4(5Z,8Z,11Z,14Z)); catalyst: Phosphatidylethanolamine N-methyltransferase (Pemt); EC 2.1.1.71
6. S-Adenosylmethionine + PE-NMe2(16:1(9Z)/20:4(5Z,8Z,11Z,14Z)) => S-Adenosylhomocysteine + PC(16:1(9Z)/20:4(5Z,8Z,11Z,14Z)); catalyst: Phosphatidylethanolamine N-methyltransferase (Pemt); EC 2.1.1.71
7. Transport: PC(16:1(9Z)/20:4(5Z,8Z,11Z,14Z)) [Endoplasmic Reticulum Membrane] => PC(16:1(9Z)/20:4(5Z,8Z,11Z,14Z)) [Mitochondrial membrane]
8. Ethanolamine + Adenosine triphosphate => Adenosine diphosphate + Hydrogen Ion + O-Phosphoethanolamine; catalyst: Choline/ethanolamine kinase (Chka); EC 2.7.1.82
9. Cytidine triphosphate + O-Phosphoethanolamine => CDP-Ethanolamine + Pyrophosphate; catalyst: Ethanolamine-phosphate cytidylyltransferase (Pcyt2); EC 2.7.7.14
10. CDP-Ethanolamine + DG(16:1(9Z)/20:4(5Z,8Z,11Z,14Z)/0:0) => Cytidine monophosphate + PE(16:1(9Z)/20:4(5Z,8Z,11Z,14Z)); catalyst: Cholinephosphotransferase 1 (Chpt1)
11. Choline + Adenosine triphosphate => Adenosine diphosphate + Phosphorylcholine; catalyst: Choline/ethanolamine kinase (Chka)
12. Cytidine triphosphate + Phosphorylcholine => CDP-Choline + Pyrophosphate; catalyst: Choline-phosphate cytidylyltransferase (Pcyt1a); EC 2.7.7.15
13. DG(16:1(9Z)/20:4(5Z,8Z,11Z,14Z)/0:0) + CDP-Choline => Cytidine monophosphate + Hydrogen Ion + PC(16:1(9Z)/20:4(5Z,8Z,11Z,14Z)); catalyst: Cholinephosphotransferase 1 (Chpt1)